Terpenoid backbone biosynthesis in Borreliella burgdorferi B31
Subsystem of KBase model GCF_000008685.2, a genome-scale metabolic model of Borreliella burgdorferi B31. It holds 10 reactions and 6 genes.
The model file names no subsystems; reactions are grouped by the subsystem or pathway that their identifiers have in BiGG, VMH, KEGG or MetaCyc, so a group may be only a fragment of its pathway.

- 2 NADPH + 2 H+ + HMG-CoA -> 2 NADP + CoA + Mevalonic acid in the cytosol. (R)-Mevalonate:NADP+ oxidoreductase (CoA acylating) (EC 1.1.1.34), no gene assigned.
- ATP + Mevalonic acid <-> ADP + H+ + 5-phosphomevalonate in the cytosol. ATP:(R)-mevalonate 5-phosphotransferase (EC 2.7.1.36), encoded by BB_0688.
- ATP + H+ + 5-phosphomevalonate <-> ADP + 5-diphosphomevalonate in the cytosol. ATP:(R)-5-phosphomevalonate phosphotransferase (EC 2.7.4.2), encoded by BB_0687.
- ATP + 5-diphosphomevalonate -> ADP + Phosphate + CO2 + Isopentenyldiphosphate in the cytosol. ATP:(R)-5-diphosphomevalonate carboxy-lyase (adding ATP; isopentenyl-diphosphate-forming) (EC 4.1.1.33), encoded by BB_0686.
- Isopentenyldiphosphate + Farnesyldiphosphate -> PPi + H+ + Geranylgeranyl diphosphate in the cytosol. trans,trans-Farnesyl-diphosphate:isopentenyl-diphosphate farnesyltranstransferase (EC 2.5.1.29), encoded by BB_0314.
- Isopentenyldiphosphate <-> DMAPP in the cytosol. Isopentenyl-diphosphate delta3-delta2-isomerase (EC 5.3.3.2), encoded by BB_0684.
- Isopentenyldiphosphate + DMAPP -> PPi + H+ + Geranyldiphosphate in the cytosol. Dimethylallyl-diphosphate:isopentenyl-diphosphate (EC 2.5.1.1), encoded by BB_0314.
- Isopentenyldiphosphate + Geranyldiphosphate -> PPi + H+ + Farnesyldiphosphate in the cytosol. Geranyl-diphosphate:isopentenyl-diphosphate geranyltrans-transferase (EC 2.5.1.10), encoded by BB_0314.
- 8 Isopentenyldiphosphate + Farnesyldiphosphate <-> 8 PPi + 8 H+ + Bactoprenyl diphosphate in the cytosol. Undecaprenyl diphosphate synthase (EC 2.5.1.31), encoded by BB_0120.
- 3 Isopentenyldiphosphate + Farnesyldiphosphate -> 3 PPi + 3 H+ + all-trans-Hexaprenyl diphosphate in the cytosol. (2E,6E)-farnesyl-diphosphate:isopentenyl-diphosphate farnesyltranstransferase (adding 3 isopentenyl units) (EC 2.5.1.83), no gene assigned.

Genes: BB_0314, BB_0684, BB_0686, BB_0688, BB_0687, BB_0120